One subsystem of KBase model GCF_002211765.1, a genome-scale metabolic model of Idiomarina piscisalsi: 3 reactions and 3 genes.
The model file names no subsystems; reactions are grouped by the subsystem or pathway that their identifiers have in BiGG, VMH, KEGG or MetaCyc, so a group may be only a fragment of its pathway.

1. ATP:D-fructose-6-phosphate 1-phosphotransferase, EC 2.7.1.11
   ATP + D-fructose-6-phosphate <=> ADP + H+ + D-fructose-1,6-bisphosphate  (cytosol)
   Genes: CEW91_RS09530
   KEGG R00756

2. D-Fructose-1,6-bisphosphate 1-phosphohydrolase, EC 3.1.3.11
   H2O + D-fructose-1,6-bisphosphate => Phosphate + D-fructose-6-phosphate  (cytosol)
   Genes: CEW91_RS01815
   KEGG R00762

3. D-fructose-1,6-bisphosphate D-glyceraldehyde-3-phosphate-lyase (glycerone-phosphate-forming), EC 4.1.2.13
   D-fructose-1,6-bisphosphate <=> Glycerone-phosphate + Glyceraldehyde3-phosphate  (cytosol)
   Genes: CEW91_RS02160
   KEGG R01068

Genes: CEW91_RS09530, CEW91_RS01815, CEW91_RS02160

Subsystem: Methane metabolism